Gut microbiome atlas model msp_1081: Pantothenate and CoA biosynthesis
Organism: Fusobacterium gonidiaformans (metagenomic species pangenome msp_1081)
8 reactions.
The model file names no subsystems; reactions are grouped by the subsystem or pathway that their identifiers have in BiGG, VMH, KEGG or MetaCyc, so a group may be only a fragment of its pathway.

reaction | equation | compartment | EC | gene rule | PMID
rxn02128: ATP:pantothenate 4'-phosphotransferase | ATP + Pantetheine → ADP + Phosphopantetheine | cytosol | 2.7.1.33, 2.7.1.34 | - | -
rxn02175: ATP:pantetheine-4'-phosphate adenylyltransferase | ATP + Phosphopantetheine ⇌ PPi + Dephospho-CoA | cytosol | 2.7.7.3 | - | -
rxn00100: ATP:dephospho-CoA 3'-phosphotransferase | ATP + Dephospho-CoA → ADP + CoA | cytosol | 2.7.1.24 | - | -
rxn03047: ATP:pantothenate 4'-phosphotransferase | ATP + N-Pantothenoylcysteine ⇌ ADP + (R)-4'-Phosphopantothenoyl-L-cysteine | cytosol | 2.7.1.33 | - | -
rxn02341: N-[(R)-4'-Phosphopantothenoyl]-L-cysteine carboxy-lyase | H+ + (R)-4'-Phosphopantothenoyl-L-cysteine → CO2 + Phosphopantetheine | cytosol | 4.1.1.36 | - | -
rxn06023: CoA:apo-[acyl-carrier-protein] pantetheinephosphotransferase | CoA + apo-ACP → Adenosine 3-5-bisphosphate + ACP | cytosol | 2.7.8.7 | - | -
rxn12510: ATP:pantothenate 4'-phosphotransferase | ATP + PAN → ADP + 4-phosphopantothenate | cytosol | 2.7.1.33 | - | -
rxn09177: phosphopantothenate-cysteine ligase | CTP + L-Cysteine + 4-phosphopantothenate → PPi + CMP + (R)-4'-Phosphopantothenoyl-L-cysteine | cytosol | 6.3.2.5 | - | -